Glyoxylate and dicarboxylate metabolism in Gardnerella vaginalis 284V
Subsystem of 698950.3 (emmamglass/Gardnerella_Pangenome), a genome-scale metabolic model of Gardnerella vaginalis 284V. It holds 4 reactions and 4 genes.
The model file names no subsystems; reactions are grouped by the subsystem or pathway that their identifiers have in BiGG, VMH, KEGG or MetaCyc, so a group may be only a fragment of its pathway.
Identifiers like gvh:HMPREF9231_0868 are KEGG genes, often of other species, which seem to stand in for this genome's matching genes.

1. 1,2-Ethanediol:Nad+ Oxidoreductase, EC 1.1.1.77
   1,2-Ethanediol + NAD ⇌ NADH + H+ + Glycolaldehyde  (cytosol)
   Genes: gvh:HMPREF9231_0868

2. Phosphoglycolate Phosphatase, Glyoxysomal, EC 3.1.3.18
   2-Phosphoglycolate + H2O → Glycolate + Phosphate  (cytosol)
   Genes: cgy:CGLY_10085 or gvg:HMPREF0421_20820

3. Formyltetrahydrofolate Hydrolase, EC 3.5.1.10
   H2O + 10-Formyltetrahydrofolate ⇌ Formate + H+ + Tetrahydrofolate  (cytosol)
   Genes: hae:halTADL_3051

4. glycine synthase, EC 1.4.4.2, 1.8.1.4, 2.1.2.10
   NAD + Glycine + Tetrahydrofolate ⇌ NADH + CO2 + NH3 + 5-10-Methylenetetrahydrofolate  (cytosol)

Genes: gvh:HMPREF9231_0868, cgy:CGLY_10085, gvg:HMPREF0421_20820, hae:halTADL_3051